Genome-scale model of Yarrowia lipolytica W29 (yhong075-sketch/iyali26_gem): Inositol phosphate metabolism
Organism: Yarrowia lipolytica
68 reactions and 33 genes.

- H2O + 4-diphospho-1D-myo-inositol pentakisphosphate <=> phosphate + myo-inositol hexakisphosphate in the cytoplasm. 4PP-IP5 depyrophosphorylation to IP6 (EC 3.6.1.52, 2.7.4.24), encoded by YALI1_B17927g [YALI1B17927g] or COBRAProtein53 [YALI1A04817g].
- myo-inositol hexakisphosphate + ATP => 13 H+_p+1 + ADP + 5-diphospho-1D-myo-inositol pentakisphosphate in the cytoplasm. 5-diphosphoinositol-1,2,3,4,6-pentakisphosphate synthase (EC 2.7.4.21, 2.7.-.-), encoded by YALI1_F18897g [YALI1F18897g].
- H2O + 5-diphospho-1D-myo-inositol pentakisphosphate + 13 H+_p+1 => phosphate + myo-inositol hexakisphosphate in the cytoplasm. 5-diphosphoinositol-1,2,3,4,6-pentakisphosphate diphosphohydrolase (EC 3.6.1.52), encoded by COBRAProtein53 [YALI1A04817g].
- 13 H+_p+1 + phosphate + 5-diphospho-1D-myo-inositol pentakisphosphate <=> H2O + 4,5-bis(diphospho)-1D-myo-inositol tetrakisphosphate in the cytoplasm. 5PP-IP5 pyrophosphorylation to 4,5-PP2-IP4 (EC 2.7.4.24), encoded by YALI1_B17927g [YALI1B17927g].
- 13 H+_p+1 + phosphate + 5-diphospho-1D-myo-inositol pentakisphosphate <=> H2O + 5,6-bis(diphospho)-1D-myo-inositol tetrakisphosphate in the cytoplasm. 5PP-IP5 pyrophosphorylation to 5,6-PP2-IP4 (EC 2.7.4.24), encoded by YALI1_B17927g [YALI1B17927g].
- 3 H2O + 5,6-bis(diphospho)-1D-myo-inositol tetrakisphosphate => 6 H+_p+1 + 3 phosphate + myo-inositol 1,3,4,5,6-pentakisphosphate in the cytoplasm. diphosphoinositol-1,3,4,6-tetrakisphosphate diphosphohydrolase, encoded by COBRAProtein53 [YALI1A04817g].
- 5 H+_p+1 + 2 phosphate + ATP + myo-inositol 1,3,4,5,6-pentakisphosphate => 2 H2O + ADP + 5,6-bis(diphospho)-1D-myo-inositol tetrakisphosphate in the cytoplasm. diphosphoinositol-1,3,4,6-tetrakisphosphate synthase (EC 2.7.1.158, 2.7.-.-), encoded by YALI1_F18897g [YALI1F18897g].
- H2O + 1D-myo-inositol 1-phosphate + 2 H+_p+1 => phosphate + myo-inositol in the cytoplasm. myo-inositol 1-phosphatase (EC 3.1.3.25), encoded by YALI1_D05440g [YALI1D05440g].
- 4-diphospho-1D-myo-inositol pentakisphosphate + ATP => 4,5-bis(diphospho)-1D-myo-inositol tetrakisphosphate + ADP in the cytoplasm. 4PP-IP5 pyrophosphorylation to 4,5-PP2-IP4 (EC 2.7.-.-), encoded by YALI1_F18897g [YALI1F18897g].
- H2O + 6-diphospho-1D-myo-inositol pentakisphosphate => phosphate + myo-inositol hexakisphosphate in the cytoplasm. 6PP-IP5 depyrophosphorylation to IP6 (EC 3.6.1.52, 2.7.4.24), encoded by YALI1_B17927g [YALI1B17927g] or COBRAProtein53 [YALI1A04817g].
- ATP + 6-diphospho-1D-myo-inositol pentakisphosphate => ADP + 5,6-bis(diphospho)-1D-myo-inositol tetrakisphosphate in the cytoplasm. 6PP-IP5 pyrophosphorylation to 5,6-PP2-IP4 (EC 2.7.-.-), encoded by YALI1_F18897g [YALI1F18897g].
- D-glucose 6-phosphate => 1D-myo-inositol 1-phosphate + 2 H+_p+1 in the cytoplasm. myo-inositol-1-phosphate synthase (EC 5.5.1.4), encoded by YALI1_B05798g [YALI1B05798g].
- ATP + 1-phosphatidyl-1D-myo-inositol => 1-phosphatidyl-1D-myo-inositol 3-phosphate + ADP + H+_p+1 in the vacuolar membrane. phosphatidylinositol 3-kinase (EC 2.7.1.137), encoded by YALI1_F13097g [YALI1F13097g] or COBRAProtein584 [YALI1E40076g].
- 1-phosphatidyl-1D-myo-inositol 3-phosphate + ATP => 1-phosphatidyl-1D-myo-inositol 3,5-bisphosphate + ADP + H+_p+1 in the vacuolar membrane. 1-phosphatidylinositol-3-phosphate 5-kinase (EC 2.7.1.150), encoded by YALI1_E34425g [YALI1E34425g].
- 1-phosphatidyl-1D-myo-inositol 3,5-bisphosphate + H2O => 1-phosphatidyl-1D-myo-inositol 3-phosphate + phosphate in the vacuolar membrane. PI 3,5-P2 phosphatase, encoded by YALI1_E39248g [YALI1E39248g] and YALI1_B29562g [YALI1B29562g].
- ATP + 1-phosphatidyl-1D-myo-inositol => ADP + H+_p+1 + 1-phosphatidyl-1D-myo-inositol 4-phosphate in the vacuolar membrane. phosphatidylinositol 4-kinase (EC 2.7.1.67), encoded by COBRAProtein899 [YALI1A02974g].
- acyl-CoA + sn-2-acyl-1-lysophosphatidylinositol <=> CoA + 1-phosphatidyl-1D-myo-inositol in the endosomal membrane. lysoPI acyltransferase, ER membrane, encoded by YALI1_F04157g [YALI1F04157g].
- H2O + 1-phosphatidyl-1D-myo-inositol 4,5-bisphosphate => H+_p+1 + diglyceride + 1D-myo-inositol 1,4,5-trisphosphate in the cytoplasm. PI 4,5-P2 phospholipase C (EC 3.1.4.11), encoded by YALI1_C05570g [YALI1C05570g].
- H2O + 1-phosphatidyl-1D-myo-inositol 3-phosphate => phosphate + 1-phosphatidyl-1D-myo-inositol in the endosomal membrane. PI 3-P phosphatase, encoded by YALI1_D07665g [YALI1D07665g].
- H2O + 1-phosphatidyl-1D-myo-inositol 3-phosphate => phosphate + 1-phosphatidyl-1D-myo-inositol in the Golgi membrane. PI 3-P phosphatase, encoded by YALI1_D07665g [YALI1D07665g].
- mannosylinositol phosphorylceramide A (C24) [Golgi apparatus] + 1-phosphatidyl-1D-myo-inositol [Golgi membrane] => inositol phosphomannosylinositol phosphoceramide A (C24) [Golgi apparatus] + diglyceride [Golgi membrane]. inositolphosphotransferase (EC 4.6.1.13), encoded by YALI1_E19647g [YALI1E19647g]. Closed in the default model.
- mannosylinositol phosphorylceramide A (C26) [Golgi apparatus] + 1-phosphatidyl-1D-myo-inositol [Golgi membrane] => inositol phosphomannosylinositol phosphoceramide A (C26) [Golgi apparatus] + diglyceride [Golgi membrane]. inositolphosphotransferase (EC 4.6.1.13), encoded by YALI1_E19647g [YALI1E19647g]. Closed in the default model.
- mannosylinositol phosphorylceramide B' (C24) [Golgi apparatus] + 1-phosphatidyl-1D-myo-inositol [Golgi membrane] => inositol phosphomannosylinositol phosphoceramide B' (C24) [Golgi apparatus] + diglyceride [Golgi membrane]. inositolphosphotransferase (EC 4.6.1.13), encoded by YALI1_E19647g [YALI1E19647g]. Closed in the default model.
- mannosylinositol phosphorylceramide B' (C24) + 1D-myo-inositol 1-phosphate + 2 H+_p+1 <=> inositol phosphomannosylinositol phosphoceramide B' (C24) + H2O in the Golgi apparatus. Reaction, encoded by COBRAProtein990 [YALIUNK3].
- mannosylinositol phosphorylceramide B' (C26) [Golgi apparatus] + 1-phosphatidyl-1D-myo-inositol [Golgi membrane] => inositol phosphomannosylinositol phosphoceramide B' (C26) [Golgi apparatus] + diglyceride [Golgi membrane]. inositolphosphotransferase (EC 4.6.1.13), encoded by YALI1_E19647g [YALI1E19647g]. Closed in the default model.
- mannosylinositol phosphorylceramide B (C24) [Golgi apparatus] + 1-phosphatidyl-1D-myo-inositol [Golgi membrane] => inositol phosphomannosylinositol phosphoceramide B (C24) [Golgi apparatus] + diglyceride [Golgi membrane]. inositolphosphotransferase (EC 4.6.1.13), encoded by YALI1_E19647g [YALI1E19647g]. Closed in the default model.
- mannosylinositol phosphorylceramide B (C26) [Golgi apparatus] + 1-phosphatidyl-1D-myo-inositol [Golgi membrane] => inositol phosphomannosylinositol phosphoceramide B (C26) [Golgi apparatus] + diglyceride [Golgi membrane]. inositolphosphotransferase (EC 4.6.1.13), encoded by YALI1_E19647g [YALI1E19647g]. Closed in the default model.
- mannosylinositol phosphorylceramide C (C24) [Golgi apparatus] + 1-phosphatidyl-1D-myo-inositol [Golgi membrane] => inositol phosphomannosylinositol phosphoceramide C (C24) [Golgi apparatus] + diglyceride [Golgi membrane]. inositolphosphotransferase (EC 4.6.1.13), encoded by YALI1_E19647g [YALI1E19647g]. Closed in the default model.
- mannosylinositol phosphorylceramide C (C26) [Golgi apparatus] + 1-phosphatidyl-1D-myo-inositol [Golgi membrane] => inositol phosphomannosylinositol phosphoceramide C (C26) [Golgi apparatus] + diglyceride [Golgi membrane]. inositolphosphotransferase (EC 4.6.1.13), encoded by YALI1_E19647g [YALI1E19647g]. Closed in the default model.
- mannosylinositol phosphorylceramide D (C24) [Golgi apparatus] + 1-phosphatidyl-1D-myo-inositol [Golgi membrane] => inositol phosphomannosylinositol phosphoceramide D (C24) [Golgi apparatus] + diglyceride [Golgi membrane]. inositolphosphotransferase (EC 4.6.1.13), encoded by YALI1_E19647g [YALI1E19647g]. Closed in the default model.
- mannosylinositol phosphorylceramide D (C26) [Golgi apparatus] + 1-phosphatidyl-1D-myo-inositol [Golgi membrane] => inositol phosphomannosylinositol phosphoceramide D (C26) [Golgi apparatus] + diglyceride [Golgi membrane]. inositolphosphotransferase (EC 4.6.1.13), encoded by YALI1_E19647g [YALI1E19647g]. Closed in the default model.
- ceramide-2'-(C24) [Golgi apparatus] + 1-phosphatidyl-1D-myo-inositol [Golgi membrane] => diglyceride [Golgi membrane] + inositol-P-ceramide B'-(C24) [Golgi apparatus]. IPC synthase (EC 4.6.1.13), encoded by YALI1_E19647g [YALI1E19647g]. Closed in the default model.
- ceramide-2'-(C26) [Golgi apparatus] + 1-phosphatidyl-1D-myo-inositol [Golgi membrane] => diglyceride [Golgi membrane] + inositol-P-ceramide B'-(C26) [Golgi apparatus]. IPC synthase (EC 4.6.1.13), encoded by YALI1_E19647g [YALI1E19647g]. Closed in the default model.
- ceramide-3-(C24) [Golgi apparatus] + 1-phosphatidyl-1D-myo-inositol [Golgi membrane] => diglyceride [Golgi membrane] + inositol-P-ceramide C-(C24) [Golgi apparatus]. IPC synthase (EC 4.6.1.13), encoded by YALI1_E19647g [YALI1E19647g]. Closed in the default model.
- ceramide-3-(C26) [Golgi apparatus] + 1-phosphatidyl-1D-myo-inositol [Golgi membrane] => diglyceride [Golgi membrane] + inositol-P-ceramide C-(C26) [Golgi apparatus]. IPC synthase (EC 4.6.1.13), encoded by YALI1_E19647g [YALI1E19647g]. Closed in the default model.
- ceramide-1-(C24) [Golgi apparatus] + 1-phosphatidyl-1D-myo-inositol [Golgi membrane] => diglyceride [Golgi membrane] + inositol-P-ceramide A-(C24) [Golgi apparatus]. IPC synthase (EC 4.6.1.13), encoded by YALI1_E19647g [YALI1E19647g]. Closed in the default model.
- ceramide-1-(C26) [Golgi apparatus] + 1-phosphatidyl-1D-myo-inositol [Golgi membrane] => diglyceride [Golgi membrane] + inositol-P-ceramide A-(C26) [Golgi apparatus]. IPC synthase (EC 4.6.1.13), encoded by YALI1_E19647g [YALI1E19647g]. Closed in the default model.
- ceramide-2-(C24) [Golgi apparatus] + 1-phosphatidyl-1D-myo-inositol [Golgi membrane] => diglyceride [Golgi membrane] + inositol-P-ceramide B-(C24) [Golgi apparatus]. IPC synthase (EC 4.6.1.13), encoded by YALI1_E19647g [YALI1E19647g]. Closed in the default model.
- ceramide-2-(C26) [Golgi apparatus] + 1-phosphatidyl-1D-myo-inositol [Golgi membrane] => diglyceride [Golgi membrane] + inositol-P-ceramide B-(C26) [Golgi apparatus]. IPC synthase (EC 4.6.1.13), encoded by YALI1_E19647g [YALI1E19647g]. Closed in the default model.
- ceramide-4-(C24) [Golgi apparatus] + 1-phosphatidyl-1D-myo-inositol [Golgi membrane] => diglyceride [Golgi membrane] + inositol-P-ceramide D-(C24) [Golgi apparatus]. IPC synthase (EC 4.6.1.13), encoded by YALI1_E19647g [YALI1E19647g]. Closed in the default model.
- ceramide-4-(C26) [Golgi apparatus] + 1-phosphatidyl-1D-myo-inositol [Golgi membrane] => diglyceride [Golgi membrane] + inositol-P-ceramide D-(C26) [Golgi apparatus]. IPC synthase (EC 4.6.1.13), encoded by YALI1_E19647g [YALI1E19647g]. Closed in the default model.
- ATP + 1-phosphatidyl-1D-myo-inositol => H+_p+1 + ADP + 1-phosphatidyl-1D-myo-inositol 4-phosphate in the Golgi membrane. phosphatidylinositol 4-kinase (EC 2.7.1.67), encoded by YALI1_B03719g [YALI1B03719g] or YALI1_E18242g [YALI1E18242g].
- H2O + 1-phosphatidyl-1D-myo-inositol 4-phosphate => phosphate + 1-phosphatidyl-1D-myo-inositol in the Golgi membrane. PI 4-P phosphatase, encoded by YALI1_D07665g [YALI1D07665g].
- H2O + 1-phosphatidyl-1D-myo-inositol 3,5-bisphosphate => phosphate + 1-phosphatidyl-1D-myo-inositol 3-phosphate in the cytoplasm. PI 3,5-P2 phosphatase (EC 3.1.3.36), encoded by YALI1_D08205g [YALI1D08205g].
- H2O + 1-phosphatidyl-1D-myo-inositol 3-phosphate => phosphate + 1-phosphatidyl-1D-myo-inositol in the cytoplasm. PI 3-P phosphatase (EC 3.1.3.36), encoded by YALI1_D08205g [YALI1D08205g] or COBRAProtein918 [YALI1E28097g].
- H2O + 1-phosphatidyl-1D-myo-inositol => 2 H+_p+1 + 1D-myo-inositol 1-phosphate + 1,2-Diacyl-sn-glycerol in the cytoplasm. 1-Phosphatidyl-D-myo-inositol inositolphosphohydrolase (EC 4.6.1.13, 3.1.4.11, 3.1.4.3), encoded by YALI1_D13510g [YALI1D13510g].
- H2O + 1-phosphatidyl-1D-myo-inositol 4,5-bisphosphate => phosphate + 1-phosphatidyl-1D-myo-inositol 4-phosphate in the cytoplasm. PI 4,5-P2 phosphatase (EC 3.1.3.36), encoded by YALI1_D08205g [YALI1D08205g].
- H2O + 1-phosphatidyl-1D-myo-inositol 4-phosphate => phosphate + 1-phosphatidyl-1D-myo-inositol in the cytoplasm. PI 4-P phosphatase (EC 3.1.3.36), encoded by YALI1_D08205g [YALI1D08205g].
- H2O + 1-phosphatidyl-1D-myo-inositol 4,5-bisphosphate => phosphate + 1-phosphatidyl-1D-myo-inositol 4-phosphate in the endosomal membrane. PI 4,5-P2 phosphatase, encoded by YALI1_F16045g [YALI1F16045g].
- H2O + 1-phosphatidyl-1D-myo-inositol 4-phosphate => phosphate + 1-phosphatidyl-1D-myo-inositol in the endosomal membrane. PI 4-P phosphatase, encoded by YALI1_D07665g [YALI1D07665g].
- ATP + 1-phosphatidyl-1D-myo-inositol => H+_p+1 + ADP + 1-phosphatidyl-1D-myo-inositol 4-phosphate in the nucleus. phosphatidylinositol 4-kinase (EC 2.7.1.67), encoded by YALI1_B03719g [YALI1B03719g].
- ATP + 1-phosphatidyl-1D-myo-inositol 4-phosphate => H+_p+1 + ADP + 1-phosphatidyl-1D-myo-inositol 4,5-bisphosphate in the nucleus. phosphatidylinositol-4-phosphate 5-kinase (EC 2.7.1.68), encoded by YALI1_F30903g [YALI1F30903g].
- H2O + 1-phosphatidyl-1D-myo-inositol 4,5-bisphosphate => H+_p+1 + 1D-myo-inositol 1,4,5-trisphosphate + diglyceride in the nucleus. PI 4,5-P2 phospholipase C (EC 3.1.4.11), encoded by YALI1_C05570g [YALI1C05570g].
- ATP + H+_p+1 + myo-inositol 1,3,4,5,6-pentakisphosphate => ADP + myo-inositol hexakisphosphate in the nucleus. inositol-1,3,4,5,6-pentakisphosphate 2-kinase (EC 2.7.1.158), encoded by COBRAProtein446 [YALI1E08530g].
- ATP + H+_p+1 + 1D-myo-inositol 1,3,4,5-tetrakisphosphate => myo-inositol 1,3,4,5,6-pentakisphosphate + ADP in the nucleus. inositol-1,3,4,5-triphosphate 6-kinase, nucleus (EC 2.7.-.-), encoded by YALI1_B14978g [YALI1B14978g].
- ATP + H+_p+1 + 1D-myo-inositol 1,4,5,6-tetrakisphosphate => myo-inositol 1,3,4,5,6-pentakisphosphate + ADP in the nucleus. inositol-1,4,5,6- tetrakisphosphate 3-kinase, nucleus (EC 2.7.1.151, 2.7.-.-), encoded by YALI1_B14978g [YALI1B14978g].
- ATP + 1D-myo-inositol 1,4,5-trisphosphate => 8 H+_p+1 + ADP + 1D-myo-inositol 1,4,5,6-tetrakisphosphate in the nucleus. inositol-1,4,5-triphosphate 6-kinase, nucleus (EC 2.7.1.151, 2.7.-.-), encoded by YALI1_B14978g [YALI1B14978g].
- ATP + 1D-myo-inositol 1,4,5-trisphosphate => 8 H+_p+1 + ADP + 1D-myo-inositol 1,3,4,5-tetrakisphosphate in the nucleus. inositol-1,4,5-trisphosphate 3-kinase, nucleus (EC 2.7.1.127, 2.7.-.-), encoded by YALI1_B14978g [YALI1B14978g].
- sn-glycero-3-phosphocholine + fatty acid => 1-acylglycerophosphocholine in the extracellular. Reaction (EC 3.1.1.5), encoded by YALI1_F25649g [YALI1F25649g] or YALI1_F18979g [YALI1F18979g] or YALI1_E19263g [YALI1E19263g] or YALI1_D10495g [YALI1D10495g] or COBRAProtein910 [YALI1B02733g].
- GDP-alpha-D-mannose + inositol-P-ceramide B' (C24) <=> mannosylinositol phosphorylceramide B' (C24) in the Golgi apparatus. Reaction, encoded by COBRAProtein989 [YALIUNK4].
- 1-phosphatidyl-1D-myo-inositol 3-phosphate + ATP => 1-phosphatidyl-1D-myo-inositol 3,5-bisphosphate + ADP + H+_p+1 in the endosome. 1-phosphatidylinositol-3-phosphate 5-kinase (EC 2.7.1.150, 2.7.1.68), encoded by YALI1_F30903g [YALI1F30903g].
- 1-phosphatidyl-1D-myo-inositol 3,5-bisphosphate + H2O => 1-phosphatidyl-1D-myo-inositol 3-phosphate + phosphate in the endosome. PI 3,5-P2 phosphatase (EC 3.1.3.36), encoded by YALI1_D08205g [YALI1D08205g].
- 1-phosphatidyl-1D-myo-inositol 3-phosphate + H2O => phosphate + 1-phosphatidyl-1D-myo-inositol in the endosome. PI 3-P phosphatase (EC 3.1.3.36), encoded by YALI1_D08205g [YALI1D08205g].
- ATP + 1-phosphatidyl-1D-myo-inositol => ADP + H+_p+1 + 1-phosphatidyl-1D-myo-inositol 4-phosphate in the endosome. phosphatidylinositol 4-kinase (EC 2.7.1.67), encoded by YALI1_E33150g [YALI1E33150g] or COBRAProtein899 [YALI1A02974g].
- ATP + 1-phosphatidyl-1D-myo-inositol 4-phosphate => ADP + H+_p+1 + 1-phosphatidyl-1D-myo-inositol 4,5-bisphosphate in the endosome. phosphatidylinositol-4-phosphate 5-kinase (EC 2.7.1.68), encoded by YALI1_F30903g [YALI1F30903g].
- H2O + 1-phosphatidyl-1D-myo-inositol 4,5-bisphosphate => phosphate + 1-phosphatidyl-1D-myo-inositol 4-phosphate in the endosome. PI 4,5-P2 phosphatase (EC 3.1.3.36), encoded by YALI1_D08205g [YALI1D08205g].
- H2O + 1-phosphatidyl-1D-myo-inositol 4-phosphate => phosphate + 1-phosphatidyl-1D-myo-inositol in the endosome. PI 4-P phosphatase (EC 3.1.3.36), encoded by YALI1_D08205g [YALI1D08205g].
- H2O + 1-phosphatidyl-1D-myo-inositol => H+_p+1 + fatty acid + 1-acylglycerophosphoinositol in the endosome. PI phospholipase B (EC 3.1.1.5), encoded by YALI1_E19263g [YALI1E19263g] or YALI1_D10495g [YALI1D10495g] or COBRAProtein910 [YALI1B02733g] or COBRAProtein913 [YALI1E26513g].

Genes: YALI1_E34425g, YALI1_F30903g, YALI1_B17927g, COBRAProtein53, YALI1_F18897g, COBRAProtein446, YALI1_B14978g, YALI1_D05440g, YALI1_B05798g, YALI1_F13097g, COBRAProtein584, COBRAProtein899, YALI1_E33150g, YALI1_F04157g, YALI1_E19263g, YALI1_D10495g, COBRAProtein910, COBRAProtein913, YALI1_C05570g, YALI1_D08205g, COBRAProtein918, YALI1_D07665g, YALI1_F16045g, YALI1_E39248g, YALI1_B29562g, YALI1_E19647g, YALI1_B03719g, YALI1_E18242g, YALI1_F25649g, YALI1_F18979g, COBRAProtein989, COBRAProtein990, YALI1_D13510g